KBase model GCF_000019725.1: Exchange and demand reactions
Organism: Methylobacterium radiotolerans JCM 2831
113 reactions.

Boundary reactions, extracellular space, leaves the system: Gly-Gln; ARSENOBETAINE; Amylotriose; BET; Gly-Cys; L-Aspartate; Ubiquinone-8; L-methionine R-oxide; Sulfoacetate; Deoxyguanosine; hexanesulfonate; Gly-Met; Taurine; Thymidine; Spermidine; Maltohexaose; L-Cysteate; Inosine; gly-asp-L; Vitamin B12; Butyro-betaine; Fumarate; D-Glucarate; Deoxycytidine; Gly-Phe; Ornithine; Glycerol-3-phosphate; Isethionate; D-Methionine; Phenylpropanoate; Hg2+; Maltose; Nitrite; MOPS; Ala-His; Adenosine; Uridine; Cys-Gly; H2S2O3; L-Malate; Ala-Gln; L-Valine; Cd2+; Cbl; L-alanylglycine; Ala-Leu; L-Methionine S-oxide; L-Glutamate; L-Histidine; L-Arabinose; Pb; L-Methionine; Arsenate; CO2; Succinate; Vitamin B12r; L-Arginine; Gly-Tyr; ala-L-asp-L; Gly-Leu; methanesulfonate; ala-L-glu-L; Nitrate; gly-glu-L; Cytidine; Deoxyadenosine; met-L-ala-L; ocdca; D-Mucic acid; Deoxyinosine; Palmitate; D-Galactonate; L-Leucine; Ubiquinol-8; Arsenite; gly-pro-L; Myristic acid; Glycerol; PPi; Putrescine; L-Proline; 2-keto-3-deoxygluconate; Deoxyuridine; ethanesulfonate; L-Isoleucine; L-Lactate; XAN; HYXN; butanesulfonate; ala-L-Thr-L; crotonobetaine; gly-asn-L.

Boundary reactions, extracellular space, both ways: Ni2+; Ca2+; O2; H+; Sulfate; Cl-; Mn2+; fe3; K+; Co2+; Phosphate; Cu2+; Zn2+; Mg; D-Glucose; NH3; Na+; H2O.

Boundary reactions, cytosol, leaves the system: Biomass; glycogen(n-1); S-Adenosyl-4-methylthio-2-oxobutanoate.